ATP-driven transport in an organism or community that the file does not name
Subsystem of JB_bin_2_pep (JianfengLiu1/Biohydrogen_GEMs_iMeta), a genome-scale metabolic model of an organism or community that the file does not name. It holds 11 reactions and 10 genes.
The model file names no subsystems; reactions are grouped by the subsystem or pathway that their identifiers have in BiGG, VMH, KEGG or MetaCyc, so a group may be only a fragment of its pathway.

- L-Arginine [extracellular space] + ATP [cytosol] + H2O [cytosol] -> ADP [cytosol] + L-Arginine [cytosol] + H+ [cytosol] + Phosphate [cytosol]. L-arginine transport via ABC system (EC 3.6.3.21), encoded by JB_bin_2_GM001221 or JB_bin_2_GM001222 or JB_bin_2_GM001703 or JB_bin_2_GM001704 or (JB_bin_2_GM001221 and JB_bin_2_GM001223).
- L-Asparagine [extracellular space] + ATP [cytosol] + H2O [cytosol] -> ADP [cytosol] + L-Asparagine [cytosol] + H+ [cytosol] + Phosphate [cytosol]. L-asparagine transport via ABC system, encoded by JB_bin_2_GM001221 or JB_bin_2_GM001222 or JB_bin_2_GM001703 or JB_bin_2_GM001704.
- ATP [cytosol] + Glycine [extracellular space] + H2O [cytosol] -> ADP [cytosol] + Glycine [cytosol] + H+ [cytosol] + Phosphate [cytosol]. Glycine transport via ABC system, encoded by JB_bin_2_GM001221 or JB_bin_2_GM001222 or JB_bin_2_GM001703 or JB_bin_2_GM001704.
- ATP [cytosol] + H2O [cytosol] + L-Lysine [extracellular space] -> ADP [cytosol] + H+ [cytosol] + L-Lysine [cytosol] + Phosphate [cytosol]. L-lysine transport via ABC system (EC 3.6.3.21), encoded by JB_bin_2_GM001221 or JB_bin_2_GM001222 or JB_bin_2_GM001703 or JB_bin_2_GM001704.
- ATP [cytosol] + H2O [cytosol] + Sodium [extracellular space] -> ADP [cytosol] + H+ [cytosol] + Sodium [cytosol] + Phosphate [cytosol]. NAabc, encoded by JB_bin_2_GM000358.
- ATP [cytosol] + H2O [cytosol] + L-Phenylalanine [extracellular space] -> ADP [cytosol] + H+ [cytosol] + L-Phenylalanine [cytosol] + Phosphate [cytosol]. PHEabc, encoded by JB_bin_2_GM001221 or JB_bin_2_GM001222 or JB_bin_2_GM001703 or JB_bin_2_GM001704.
- ATP [cytosol] + H2O [cytosol] + L-Serine [extracellular space] -> ADP [cytosol] + H+ [cytosol] + Phosphate [cytosol] + L-Serine [cytosol]. L-serine transport via ABC system, encoded by JB_bin_2_GM001221 or JB_bin_2_GM001222 or JB_bin_2_GM001703 or JB_bin_2_GM001704.
- ATP [cytosol] + H2O [cytosol] + D-Tagaturonate [extracellular space] -> ADP [cytosol] + 2 H+ [cytosol] + Phosphate [cytosol] + D-Tagaturonate [cytosol]. TAGabc, no gene assigned.
- ATP [cytosol] + H2O [cytosol] + L-Threonine [extracellular space] -> ADP [cytosol] + H+ [cytosol] + Phosphate [cytosol] + L-Threonine [cytosol]. L-threonine transport via ABC system, encoded by JB_bin_2_GM001221 or JB_bin_2_GM001222 or JB_bin_2_GM001703 or JB_bin_2_GM001704 or (JB_bin_2_GM000844 and JB_bin_2_GM000845 and JB_bin_2_GM000846 and JB_bin_2_GM000847).
- ATP [cytosol] + H2O [cytosol] + L-Tryptophan [extracellular space] -> ADP [cytosol] + H+ [cytosol] + Phosphate [cytosol] + L-Tryptophan [cytosol]. TRPabc, encoded by JB_bin_2_GM001221 or JB_bin_2_GM001222 or JB_bin_2_GM001703 or JB_bin_2_GM001704.
- ATP [cytosol] + H2O [cytosol] + L-Tyrosine [extracellular space] -> ADP [cytosol] + H+ [cytosol] + Phosphate [cytosol] + L-Tyrosine [cytosol]. TYRabc, encoded by JB_bin_2_GM001221 or JB_bin_2_GM001222 or JB_bin_2_GM001703 or JB_bin_2_GM001704.

Genes: JB_bin_2_GM001221, JB_bin_2_GM001222, JB_bin_2_GM001703, JB_bin_2_GM001704, JB_bin_2_GM001223, JB_bin_2_GM000358, JB_bin_2_GM000844, JB_bin_2_GM000845, JB_bin_2_GM000846, JB_bin_2_GM000847